One subsystem of Generated by homology with MetaCyc database (JunGeng/Microbiota-D3), a genome-scale metabolic model of Bifidobacterium catenulatum DSM 16992 = JCM 1194 = LMG 11043: 3 reactions and 3 genes.

1. dCTP deaminase, EC 3.5.4.13
   dCTP + H+ + H2O → ammonium + dUTP  (system)
   Genes: dcd
   Rhea 22681; KEGG R02325

2. dTMP synthase;thymidylate synthase;5,10-methylenetetrahydrofolate:dUMP C-methyltransferase, EC 2.1.1.45
   dUMP + (-)CH2H4folate → DIHYDROFOLATE-GLU-N + dTMP  (system)
   Genes: WP_047750716.1
   Rhea 12105; KEGG R02101

3. thymidylate kinase;dTMP kinase, EC 2.7.4.12, 2.7.4.13, 2.7.4.9
   ATP + dTMP → ADP + dTDP  (system)
   Genes: tmk
   Rhea 13518; KEGG R02094

Subsystem: pyrimidine deoxyribonucleotides de novo biosynthesis II